# Cardiolipin Biosynthesis CL(i-12:0/i-14:0/17:0/i-21:0) (SMP0500913)

Organism: Mus musculus
Category: Metabolite Pathway / Metabolic

## Reactions among these elements
1. Dihydroxyacetone phosphate + NADH => Glycerol 3-phosphate + NAD; catalysed by Glycerol-3-phosphate dehydrogenase [NAD(+)], cytoplasmic (Gpd1)
2. Isododecanoyl-CoA + Glycerol 3-phosphate => Coenzyme A + LysoPA(i-12:0/0:0); catalysed by Glycerol-3-phosphate acyltransferase
3. LysoPA(i-12:0/0:0) + Isotetradecanoyl-CoA => PA(i-12:0/i-14:0) + Coenzyme A; catalysed by 1-Acyl-sn-glycerol-3-phosphate acyltransferase epsilon
4. Cytidine triphosphate + PA(i-12:0/i-14:0) => Pyrophosphate + CDP-DG(i-12:0/i-14:0); catalysed by Phosphatidate cytidylyltransferase 2
5. CDP-DG(i-12:0/i-14:0) + Glycerol 3-phosphate => PGP(i-12:0/i-14:0) + Cytidine monophosphate; catalysed by CDP-diacylglycerol--glycerol-3-phosphate 3-phosphatidyltransferase, mitochondrial

## Proteins
Glycerol-3-phosphate dehydrogenase [NAD(+)], cytoplasmic (Gpd1, P13707); Glycerol-3-phosphate dehydrogenase [NAD(+)], cytoplasmic (Gpd1, Q5DTS5); 1-Acyl-sn-glycerol-3-phosphate acyltransferase epsilon (Agpat5, Q9D1E8); 1-acyl-sn-glycerol-3-phosphate acyltransferase epsilon (Agpat5, Q8CGN6); Phosphatidate cytidylyltransferase 2 (Cds2, Q99L43); Phosphatidate cytidylyltransferase 2 (Cds2, Q6NSU1); CDP-diacylglycerol--glycerol-3-phosphate 3-phosphatidyltransferase, mitochondrial (Pgs1, Q8BHF7); CDP-diacylglycerol--glycerol-3-phosphate 3-phosphatidyltransferase, mitochondrial (Pgs1, Q8R4R7); Phosphatidylglycerophosphatase and protein-tyrosine phosphatase 1 (Ptpmt1, Q66GT5); Phosphatidylglycerophosphatase and protein-tyrosine phosphatase 1 (Ptpmt1, Q9D622); Glycerol-3-phosphate acyltransferase; Cardiolipin synthase

## Genes in the diagram
Gpam, Crls1

## Metabolites
CDP-DG(i-12:0/i-14:0); Coenzyme A; Cytidine monophosphate; Cytidine triphosphate; Dihydroxyacetone phosphate; Glycerol 3-phosphate; Hydrogen Ion; Isododecanoyl-CoA; Isotetradecanoyl-CoA; LysoPA(i-12:0/0:0); NAD; NADH; PA(i-12:0/i-14:0); PG(16:0/16:0); PGP(i-12:0/i-14:0); Phosphate; Pyrophosphate; Water

## Description
Cardiolipin (CL) is an important component of the inner mitochondrial membrane where it constitutes about 20% of the total lipid composition. It is essential for the optimal function of numerous enzymes that are involved in mitochondrial energy metabolism (Wikipedia). Cardiolipin biosynthesis occurs mainly in the mitochondria, but there also exists an alternative synthesis route for CDP-diacylglycerol that takes place in the endoplasmic reticulum. This second route may supplement this pathway. All membrane-localized enzymes are coloured dark green in the image. First, dihydroxyacetone phosphate (or glycerone phosphate) from glycolysis is used by the cytosolic enzyme glycerol-3-phosphate dehydrogenase [NAD(+)] to synthesize sn-glycerol 3-phosphate. Second, the mitochondrial outer membrane enzyme glycerol-3-phosphate acyltransferase esterifies an acyl-group to the sn-1 position of sn-glycerol 3-phosphate to form 1-acyl-sn-glycerol 3-phosphate (lysophosphatidic acid or LPA). Third, the enzyme 1-acyl-sn-glycerol-3-phosphate acyltransferase converts LPA into phosphatidic acid (PA or 1,2-diacyl-sn-glycerol 3-phosphate) by esterifying an acyl-group to the sn-2 position of the glycerol backbone. PA is then transferred to the inner mitochondrial membrane to continue cardiolipin synthesis. Fourth, magnesium-dependent phosphatidate cytidylyltransferase catalyzes the conversion of PA into CDP-diacylglycerol. Fifth, CDP-diacylglycerol--glycerol-3-phosphate 3-phosphatidyltransferase synthesizes phosphatidylglycerophosphate (PGP). Sixth, phosphatidylglycerophosphatase and protein-tyrosine phosphatase dephosphorylates PGP to form phosphatidylglycerol (PG). Last, cardiolipin synthase catalyzes the synthesis of cardiolipin by transferring a phosphatidyl group from a second CDP-diacylglycerol to PG. It requires a divalent metal cation cofactor.

## References
PMID 3027100, PMID 3755721, PMID 3015943, PMID 1721057, PMID 16682971, PMID 16141072